Transport, extracellular in Citrobacter amalonaticus
Subsystem of KBase model GCF_001558935.1, a genome-scale metabolic model of Citrobacter amalonaticus. It holds 7 reactions and 6 genes.
The model file names no subsystems; reactions are grouped by the subsystem or pathway that their identifiers have in BiGG, VMH, KEGG or MetaCyc, so a group may be only a fragment of its pathway.

- L-Proline [extracellular space] + Na+ [extracellular space] ⇌ L-Proline [cytosol] + Na+ [cytosol]. Na+/Proline-L symporter, encoded by AL524_RS17375.
- Ca2+ [cytosol] + H+ [extracellular space] ⇌ Ca2+ [extracellular space] + H+ [cytosol]. calcium transport in/out via proton antiporter (EC 2.A.19.-.-), encoded by AL524_RS14050.
- H+ [extracellular space] + L-Lactate [extracellular space] ⇌ H+ [cytosol] + L-Lactate [cytosol]. L-lactate reversible transport via proton symport, encoded by AL524_RS02280.
- L-Lysine [extracellular space] + H+ [extracellular space] ⇌ L-Lysine [cytosol] + H+ [cytosol]. L-lysine reversible transport via proton symport, encoded by AL524_RS11395.
- Phosphate [extracellular space] + 3 Na+ [extracellular space] ⇌ Phosphate [cytosol] + 3 Na+ [cytosol]. phosphate transport in/out via three Na+ symporter (EC 2.A.58.-.-), encoded by AL524_RS04945.
- 2 Phosphate [cytosol] + L-Fucose 1-phosphate [extracellular space] ⇌ 2 Phosphate [extracellular space] + L-Fucose 1-phosphate [cytosol]. Fucose 1-phosphate transport via phosphate antiport, encoded by AL524_RS02865.
- 2 Phosphate [cytosol] + D-mannose-6-phosphate [extracellular space] ⇌ 2 Phosphate [extracellular space] + D-mannose-6-phosphate [cytosol]. Mannose-6-phosphate transport via phosphate antiport, encoded by AL524_RS02865.

Genes: AL524_RS17375, AL524_RS14050, AL524_RS02280, AL524_RS11395, AL524_RS04945, AL524_RS02865